Citrate cycle (TCA cycle) in Gardnerella vaginalis
Subsystem of 2702.451 (emmamglass/bacterialvaginosis_interactions), a genome-scale metabolic model of Gardnerella vaginalis. It holds 4 reactions and 4 genes.
The model file names no subsystems; reactions are grouped by the subsystem or pathway that their identifiers have in BiGG, VMH, KEGG or MetaCyc, so a group may be only a fragment of its pathway.
Identifiers like gva:HMPREF0424_0636 are KEGG genes, often of other species, which seem to stand in for this genome's matching genes.

1. Complex_II (rxn30643_c), EC 1.3.5.1
   Succinate + Q <=> QH2 + Fumarate  (cytosol)
   Genes: gva:HMPREF0424_0636 or gva:HMPREF0424_0867

2. Fumarate Hydratase (rxn33856_c), EC 4.2.1.2
   L-Malate <=> H2O + Fumarate  (cytosol)
   Genes: ccv:CCV52592_0433

3. Malate Dehydrogenase (Nad) (rxn34245_c), EC 1.1.1.299, 1.1.1.37
   L-Malate + NAD <=> NADH + Oxaloacetate + H+  (cytosol)
   Genes: gva:HMPREF0424_0584

4. Acetyl-Coa:Oxaloacetate C-Acetyltransferase [(Pro-S)-Carboxymethyl-Forming, Adp-Phosphorylating] (rxn00257_c), EC 2.3.3.8
   Citrate + ATP + CoA <=> ADP + Phosphate + Acetyl-CoA + Oxaloacetate  (cytosol)

Genes: gva:HMPREF0424_0636, gva:HMPREF0424_0867, gva:HMPREF0424_0584, ccv:CCV52592_0433